Cardiolipin Biosynthesis CL(18:0/20:2(11Z,14Z)/22:5(4Z,7Z,10Z,13Z,16Z)/16:0) (SMP0651043)

Organism: Rattus norvegicus
Category: Metabolite Pathway / Metabolic
Propagated by homology from SMP0213136

Description
Cardiolipin (CL) is an important component of the inner mitochondrial membrane where it constitutes about 20% of the total lipid composition. It is essential for the optimal function of numerous enzymes that are involved in mitochondrial energy metabolism (Wikipedia). Cardiolipin biosynthesis occurs mainly in the mitochondria, but there also exists an alternative synthesis route for CDP-diacylglycerol that takes place in the endoplasmic reticulum. This second route may supplement this pathway. All membrane-localized enzymes are coloured dark green in the image. First, dihydroxyacetone phosphate (or glycerone phosphate) from glycolysis is used by the cytosolic enzyme glycerol-3-phosphate dehydrogenase [NAD(+)] to synthesize sn-glycerol 3-phosphate. Second, the mitochondrial outer membrane enzyme glycerol-3-phosphate acyltransferase esterifies an acyl-group to the sn-1 position of sn-glycerol 3-phosphate to form 1-acyl-sn-glycerol 3-phosphate (lysophosphatidic acid or LPA). Third, the enzyme 1-acyl-sn-glycerol-3-phosphate acyltransferase converts LPA into phosphatidic acid (PA or 1,2-diacyl-sn-glycerol 3-phosphate) by esterifying an acyl-group to the sn-2 position of the glycerol backbone. PA is then transferred to the inner mitochondrial membrane to continue cardiolipin synthesis. Fourth, magnesium-dependent phosphatidate cytidylyltransferase catalyzes the conversion of PA into CDP-diacylglycerol. Fifth, CDP-diacylglycerol--glycerol-3-phosphate 3-phosphatidyltransferase synthesizes phosphatidylglycerophosphate (PGP). Sixth, phosphatidylglycerophosphatase and protein-tyrosine phosphatase dephosphorylates PGP to form phosphatidylglycerol (PG). Last, cardiolipin synthase catalyzes the synthesis of cardiolipin by transferring a phosphatidyl group from a second CDP-diacylglycerol to PG. It requires a divalent metal cation cofactor.

References
PMID 15057822, PMID 22673903, PMID 15489334, PMID 15632090